Fatty acid biosynthesis in Helicobacter pylori (strain Sat464)
Subsystem of Path2Models BMID000000142474, a genome-scale metabolic model of Helicobacter pylori (strain Sat464). It holds 42 reactions and 10 genes.
The model assigns no subsystems; reactions are grouped by the KEGG pathway of their KEGG reaction, so a group may be only a fragment of its pathway. Arrows are two-way because the pipeline did not curate directions.

- H(+) + NADH(2-) + (2E)-Octadecenoyl-[acp] <=> Octadecanoyl-[acyl-carrier protein] + NAD(+) in the intracellular. R07765 (EC 1.3.1.93), encoded by HPSAT_00960. KEGG R07765.
- H(+) + NADH(2-) + trans-Hexadec-2-enoyl-[acp] <=> NAD(+) + palmitoyl-[acyl-carrier protein] in the intracellular. Hexadecanoyl-[acyl-carrier protein]:malonyl-CoA C-acyltransferase(decarboxylating, oxoacyl- and enoyl-reducing) (EC 1.3.1.9, 2.3.1.86), encoded by HPSAT_00960. KEGG R04969.
- CO(2) + 3-Oxostearoyl-[acp] + holo-[acyl-carrier protein] <=> carboxyacetyl-[acyl-carrier protein] + palmitoyl-[acyl-carrier protein] in the intracellular. R07762 (EC 2.3.1.179, 2.3.1.199, 2.3.1.41), encoded by HPSAT_04015. KEGG R07762.
- H(+) + trans-Hexadec-2-enoyl-[acp] + NADPH <=> NADP(+) + palmitoyl-[acyl-carrier protein] in the intracellular. Hexadecanoyl-[acyl-carrier protein:malonyl-CoA C-acyltransferase(decarboxylating, oxoacyl- and enoyl-reducing and thioester-hydrolysing) (EC 1.3.1.10, 2.3.1.85), encoded by HPSAT_00960. KEGG R04970.
- H(+) + 3-Oxostearoyl-[acp] + NADPH <=> 3-Hydroxyoctadecanoyl-[acp] + NADP(+) in the intracellular. R07763 (EC 1.1.1.100), encoded by HPSAT_04000. KEGG R07763.
- H2O + (2E)-Octadecenoyl-[acp] <=> 3-Hydroxyoctadecanoyl-[acp] in the intracellular. R07764 (EC 4.2.1.134), encoded by HPSAT_06670. KEGG R07764.
- H(+) + 3-oxopalmitoyl-[acyl-carrier protein] + NADPH <=> (3R)-3-Hydroxypalmitoyl-[acyl-carrier protein] + NADP(+) in the intracellular. (3R)-3-Hydroxypalmitoyl-[acyl-carrier-protein]:NADP+ oxidoreductase (EC 1.1.1.100, 2.3.1.85, 2.3.1.86), encoded by HPSAT_04000. KEGG R04543.
- H2O + trans-Hexadec-2-enoyl-[acp] <=> (3R)-3-Hydroxypalmitoyl-[acyl-carrier protein] in the intracellular. (3R)-3-Hydroxypalmitoyl-[acyl-carrier-protein] hydro-lyase (EC 2.3.1.85, 2.3.1.86, 4.2.1.59, 4.2.1.61), encoded by HPSAT_06670. KEGG R04544.
- H(+) + 3-Oxotetradecanoyl-[acp] + NADPH <=> (3R)-3-Hydroxytetradecanoyl-[acyl-carrier protein] + NADP(+) in the intracellular. (3R)-3-Hydroxytetradecanoyl-[acyl-carrier-protein]:NADP+ oxidoreductase (EC 1.1.1.100, 2.3.1.85, 2.3.1.86), encoded by HPSAT_04000. KEGG R04566.
- H2O + trans-Tetradec-2-enoyl-[acp] <=> (3R)-3-Hydroxytetradecanoyl-[acyl-carrier protein] in the intracellular. (3R)-3-Hydroxypalmitoyl-[acyl-carrier-protein] hydro-lyase (EC 2.3.1.85, 2.3.1.86, 4.2.1.59, 4.2.1.61), encoded by HPSAT_06670. KEGG R04568.
- H(+) + 3-Oxododecanoyl-[acp] + NADPH <=> (R)-3-Hydroxydodecanoyl-[acp] + NADP(+) in the intracellular. (3R)-3-Hydroxydodecanoyl-[acyl-carrier-protein]:NADP+ oxidoreductase (EC 1.1.1.100, 2.3.1.85, 2.3.1.86), encoded by HPSAT_04000. KEGG R04964.
- H2O + trans-Dodec-2-enoyl-[acp] <=> (R)-3-Hydroxydodecanoyl-[acp] in the intracellular. (3R)-3-Hydroxybutanoyl-[acyl-carrier-protein] hydro-lyase (EC 2.3.1.85, 2.3.1.86, 4.2.1.58, 4.2.1.59, 4.2.1.60, 4.2.1.61), encoded by HPSAT_06670. KEGG R04965.
- H(+) + 3-Oxodecanoyl-[acp] + NADPH <=> (3R)-3-Hydroxydecanoyl-[acyl-carrier protein] + NADP(+) in the intracellular. (3R)-3-Hydroxydecanoyl-[acyl-carrier-protein]:NADP+ oxidoreductase (EC 1.1.1.100, 2.3.1.85, 2.3.1.86), encoded by HPSAT_04000. KEGG R04534.
- H2O + trans-Dec-2-enoyl-[acp] <=> (3R)-3-Hydroxydecanoyl-[acyl-carrier protein] in the intracellular. (3R)-3-Hydroxybutanoyl-[acyl-carrier-protein] hydro-lyase (EC 2.3.1.85, 2.3.1.86, 4.2.1.58, 4.2.1.59, 4.2.1.60, 4.2.1.61), encoded by HPSAT_06670. KEGG R04535.
- H(+) + 3-Oxooctanoyl-[acp] + NADPH <=> (3R)-3-Hydroxyoctanoyl-[acyl-carrier protein] + NADP(+) in the intracellular. (3R)-3-Hydroxyoctanoyl-[acyl-carrier-protein]:NADP+ oxidoreductase (EC 1.1.1.100, 2.3.1.85, 2.3.1.86), encoded by HPSAT_04000. KEGG R04536.
- H2O + trans-Oct-2-enoyl-[acp] <=> (3R)-3-Hydroxyoctanoyl-[acyl-carrier protein] in the intracellular. (3R)-3-Hydroxybutanoyl-[acyl-carrier-protein] hydro-lyase (EC 2.3.1.85, 2.3.1.86, 4.2.1.58, 4.2.1.59, 4.2.1.61), encoded by HPSAT_06670. KEGG R04537.
- H(+) + 3-Oxohexanoyl-[acp] + NADPH <=> (R)-3-Hydroxyhexanoyl-[acp] + NADP(+) in the intracellular. (3R)-3-Hydroxyhexanoyl-[acyl-carrier-protein]:NADP+ oxidoreductase (EC 1.1.1.100, 2.3.1.85, 2.3.1.86), encoded by HPSAT_04000. KEGG R04953.
- H2O + trans-Hex-2-enoyl-[acp] <=> (R)-3-Hydroxyhexanoyl-[acp] in the intracellular. (3R)-3-Hydroxybutanoyl-[acyl-carrier-protein] hydro-lyase (EC 2.3.1.85, 2.3.1.86, 4.2.1.58, 4.2.1.59), encoded by HPSAT_06670. KEGG R04954.
- H(+) + acetoacetyl-[acyl-carrier protein] + NADPH <=> NADP(+) + (3R)-3-Hydroxybutanoyl-[acyl-carrier protein] in the intracellular. (3R)-3-Hydroxybutanoyl-[acyl-carrier protein]:NADP+ oxidoreductase (EC 1.1.1.100, 2.3.1.85, 2.3.1.86), encoded by HPSAT_04000. KEGG R04533.
- H2O + But-2-enoyl-[acyl-carrier protein] <=> (3R)-3-Hydroxybutanoyl-[acyl-carrier protein] in the intracellular. (3R)-3-Hydroxybutanoyl-[acyl-carrier-protein] hydro-lyase (EC 4.2.1.58, 4.2.1.59), encoded by HPSAT_06670. KEGG R04428.
- H(+) + trans-Tetradec-2-enoyl-[acp] + NADPH <=> NADP(+) + myristoyl-[acyl-carrier protein] in the intracellular. Tetradecanoyl-[acyl-carrier protein]:malonyl-CoA C-acyltransferase(decarboxylating, oxoacyl- and enoyl-reducing and thioester-hydrolysing) (EC 1.3.1.10, 2.3.1.85), encoded by HPSAT_00960. KEGG R04967.
- CO(2) + 3-oxopalmitoyl-[acyl-carrier protein] + holo-[acyl-carrier protein] <=> carboxyacetyl-[acyl-carrier protein] + myristoyl-[acyl-carrier protein] in the intracellular. Tetradecanoyl-[acyl-carrier protein]:malonyl-[acyl-carrier-protein] C-acyltransferase (decarboxylating) (EC 2.3.1.179, 2.3.1.180, 2.3.1.41, 2.3.1.85, 2.3.1.86), encoded by HPSAT_04015. KEGG R04968.
- acetyl-[acyl-carrier protein] + carboxyacetyl-[acyl-carrier protein] <=> acetoacetyl-[acyl-carrier protein] + CO(2) + holo-[acyl-carrier protein] in the intracellular. Acyl-[acyl-carrier-protein]:malonyl-[acyl-carrier-protein] C-acyltransferase (decarboxylating) (EC 2.3.1.179, 2.3.1.180, 2.3.1.41, 2.3.1.85, 2.3.1.86), encoded by HPSAT_00995 or HPSAT_04015. KEGG R04355.
- CoA + acetyl-[acyl-carrier protein] <=> acetyl-CoA(4-) + holo-[acyl-carrier protein] in the intracellular. acetyl-CoA:[acyl-carrier-protein] S-acetyltransferase (EC 2.3.1.179, 2.3.1.180, 2.3.1.38, 2.3.1.41, 2.3.1.85, 2.3.1.86), encoded by HPSAT_00995. KEGG R01624.
- CO(2) + 3-Oxotetradecanoyl-[acp] + holo-[acyl-carrier protein] <=> carboxyacetyl-[acyl-carrier protein] + a dodecanoyl-[acp] in the intracellular. dodecanoyl-[acyl-carrier-protein]:malonyl-[acyl-carrier-protein] C-acyltransferase (decarboxylating) (EC 2.3.1.179, 2.3.1.180, 2.3.1.41, 2.3.1.85, 2.3.1.86), encoded by HPSAT_04015. KEGG R04726.
- H(+) + NADH(2-) + trans-Dodec-2-enoyl-[acp] <=> a dodecanoyl-[acp] + NAD(+) in the intracellular. Dodecanoyl-[acyl-carrier protein]:malonyl-CoA C-acyltransferase(decarboxylating, oxoacyl- and enoyl-reducing) (EC 1.3.1.9, 2.3.1.86), encoded by HPSAT_00960. KEGG R04724.
- H(+) + trans-Dodec-2-enoyl-[acp] + NADPH <=> NADP(+) + a dodecanoyl-[acp] in the intracellular. Dodecanoyl-[acyl-carrier protein]: malonyl-CoA C-acyltransferase(decarboxylating, oxoacyl- and enoyl-reducing and thioester-hydrolysing) (EC 1.3.1.10, 2.3.1.85), encoded by HPSAT_00960. KEGG R04725.
- H(+) + trans-Dec-2-enoyl-[acp] + NADPH <=> decanoyl-[acyl-carrier protein] + NADP(+) in the intracellular. Decanoyl-[acyl-carrier protein]:malonyl-CoA C-acyltransferase(decarboxylating, oxoacyl- and enoyl-reducing and thioester-hydrolysing) (EC 1.3.1.10, 2.3.1.85), encoded by HPSAT_00960. KEGG R04962.
- CO(2) + 3-Oxododecanoyl-[acp] + holo-[acyl-carrier protein] <=> decanoyl-[acyl-carrier protein] + carboxyacetyl-[acyl-carrier protein] in the intracellular. Decanoyl-[acyl-carrier protein]:malonyl-[acyl-carrier-protein] C-acyltransferase (decarboxylating) (EC 2.3.1.179, 2.3.1.180, 2.3.1.41, 2.3.1.85, 2.3.1.86), encoded by HPSAT_04015. KEGG R04963.
- H(+) + NADH(2-) + trans-Dec-2-enoyl-[acp] <=> decanoyl-[acyl-carrier protein] + NAD(+) in the intracellular. Decanoyl-[acyl-carrier protein]:malonyl-CoA C-acyltransferase(decarboxylating, oxoacyl- and enoyl-reducing) (EC 1.3.1.9, 2.3.1.86), encoded by HPSAT_00960. KEGG R04961.
- H(+) + NADH(2-) + trans-Tetradec-2-enoyl-[acp] <=> myristoyl-[acyl-carrier protein] + NAD(+) in the intracellular. Tetradecanoyl-[acyl-carrier protein]:malonyl-CoA C-acyltransferase(decarboxylating, oxoacyl- and enoyl-reducing) (EC 1.3.1.9, 2.3.1.86), encoded by HPSAT_00960. KEGG R04966.
- H(+) + NADH(2-) + trans-Oct-2-enoyl-[acp] <=> NAD(+) + octanoyl-[acyl-carrier protein] in the intracellular. Octanoyl-[acyl-carrier protein]:malonyl-CoA C-acyltransferase(decarboxylating, oxoacyl- and enoyl-reducing) (EC 1.3.1.9, 2.3.1.86), encoded by HPSAT_00960. KEGG R04958.
- H(+) + NADH(2-) + trans-Hex-2-enoyl-[acp] <=> Hexanoyl-[acp] + NAD(+) in the intracellular. Hexanoyl-[acyl-carrier protein]:malonyl-CoA C-acyltransferase(decarboxylating, oxoacyl- and enoyl-reducing) (EC 1.3.1.9, 2.3.1.86), encoded by HPSAT_00960. KEGG R04955.
- CO(2) + 3-Oxooctanoyl-[acp] + holo-[acyl-carrier protein] <=> carboxyacetyl-[acyl-carrier protein] + Hexanoyl-[acp] in the intracellular. hexanoyl-[acyl-carrier protein]:malonyl-[acyl-carrier-protein] C-acyltransferase (decarboxylating) (EC 2.3.1.179, 2.3.1.180, 2.3.1.41, 2.3.1.85, 2.3.1.86), encoded by HPSAT_04015. KEGG R04957.
- H(+) + trans-Hex-2-enoyl-[acp] + NADPH <=> Hexanoyl-[acp] + NADP(+) in the intracellular. Hexanoyl-[acyl-carrier protein]:oxoacyl- and enoyl-reducing and thioester-hydrolysing) (EC 1.3.1.10, 2.3.1.85), encoded by HPSAT_00960. KEGG R04956.
- H(+) + trans-Oct-2-enoyl-[acp] + NADPH <=> NADP(+) + octanoyl-[acyl-carrier protein] in the intracellular. Octanoyl-[acyl-carrier protein]:malonyl-CoA C-acyltransferase(decarboxylating, oxoacyl- and enoyl-reducing and thioester-hydrolysing) (EC 1.3.1.10, 2.3.1.85), encoded by HPSAT_00960. KEGG R04959.
- H(+) + But-2-enoyl-[acyl-carrier protein] + NADPH <=> Butyryl-[acp] + NADP(+) in the intracellular. Butyryl-[acyl-carrier protein]:malonyl-CoA C-acyltransferase(decarboxylating, oxoacyl- and enoyl-reducing and thioester-hydrolysing) (EC 1.3.1.10), encoded by HPSAT_00960. KEGG R04430.
- CO(2) + 3-Oxohexanoyl-[acp] + holo-[acyl-carrier protein] <=> carboxyacetyl-[acyl-carrier protein] + Butyryl-[acp] in the intracellular. butyryl-[acyl-carrier protein]:malonyl-[acyl-carrier-protein] C-acyltransferase (decarboxylating) (EC 2.3.1.179, 2.3.1.180, 2.3.1.41, 2.3.1.85, 2.3.1.86), encoded by HPSAT_04015. KEGG R04952.
- H(+) + NADH(2-) + But-2-enoyl-[acyl-carrier protein] <=> Butyryl-[acp] + NAD(+) in the intracellular. Butyryl-[acyl-carrier protein]:malonyl-CoA C-acyltransferase(decarboxylating, oxoacyl- and enoyl-reducing) (EC 1.3.1.9, 2.3.1.86), encoded by HPSAT_00960. KEGG R04429.
- CO(2) + 3-Oxodecanoyl-[acp] + holo-[acyl-carrier protein] <=> carboxyacetyl-[acyl-carrier protein] + octanoyl-[acyl-carrier protein] in the intracellular. Octanoyl-[acyl-carrier protein]:malonyl-[acyl-carrier-protein] C-acyltransferase (decarboxylating) (EC 2.3.1.179, 2.3.1.180, 2.3.1.41, 2.3.1.85, 2.3.1.86), encoded by HPSAT_04015. KEGG R04960.
- CoA + carboxyacetyl-[acyl-carrier protein] <=> malonyl-CoA(5-) + holo-[acyl-carrier protein] in the intracellular. Malonyl-CoA:[acyl-carrier-protein] S-malonyltransferase (EC 2.3.1.0, 2.3.1.39, 2.3.1.85, 2.3.1.86), encoded by HPSAT_00415. KEGG R01626.
- H(+) + malonyl-CoA(5-) + ADP + phosphate <=> acetyl-CoA(4-) + ATP + bicarbonate in the intracellular. Acetyl-CoA:carbon-dioxide ligase (ADP-forming) (EC 6.4.1.2), encoded by HPSAT_04020 or HPSAT_04655 or HPSAT_05170 or HPSAT_05175. KEGG R00742.